One subsystem of EMBL GEMs Bacteroides coprosuis DSM 18011, a genome-scale metabolic model of Bacteroides coprosuis DSM 18011: 9 reactions and 11 genes.
The model file names no subsystems; reactions are grouped by the subsystem or pathway that their identifiers have in BiGG, VMH, KEGG or MetaCyc, so a group may be only a fragment of its pathway.

1. Fumarate reductase, EC 1.3.99.1
   2-Demethylmenaquinol 8 + Fumarate → 2-Demethylmenaquinone 8 + Succinate  (cytosol)

2. Succinyl-CoA synthetase (ADP-forming), EC 6.2.1.5
   ATP + Coenzyme A + Succinate ⇌ ADP + Phosphate + Succinyl-CoA  (cytosol)
   Genes: WP_006743989.1 and WP_006743990.1

3. Fumarase, EC 4.2.1.2
   Fumarate + H2O ⇌ L-Malate  (cytosol)
   Genes: WP_006744032.1 or WP_006745723.1 or (WP_006744495.1 and WP_006744496.1)

4. Malate dehydrogenase, EC 1.1.1.37
   L-Malate + Nicotinamide adenine dinucleotide ⇌ H+ + Nicotinamide adenine dinucleotide - reduced + Oxaloacetate  (cytosol)
   Genes: WP_006743530.1

5. Citrate synthase, EC 2.3.3.3
   Acetyl-CoA + H2O + Oxaloacetate → Citrate + Coenzyme A + H+  (cytosol)
   Genes: WP_006743457.1

6. Aconitase, EC 4.2.1.3
   Citrate ⇌ Isocitrate  (cytosol)
   Genes: WP_006743459.1

7. Isocitrate dehydrogenase (NADP), EC 1.1.1.42
   Isocitrate + Nicotinamide adenine dinucleotide phosphate ⇌ 2-Oxoglutarate + CO2 + Nicotinamide adenine dinucleotide phosphate - reduced  (cytosol)
   Genes: WP_006743458.1

8. 2 oxoglutarate decarboxylase, EC 4.1.1.71
   2-Oxoglutarate + H+ → CO2 + Succinic semialdehyde  (cytosol)
   Genes: WP_006744774.1

9. Citrate lyase, EC 4.1.3.6
   Citrate → Acetate + Oxaloacetate  (cytosol)

Subsystem: Citric Acid Cycle